One subsystem of AGORA2 Acinetobacter baumannii AB 2008 15 70, a genome-scale metabolic model of Acinetobacter baumannii AB 2008 15 70, version 2.01: 5 reactions and 5 genes.

1. Propanoate:CoA ligase (AMP-forming) irreversible
   ATP + H+ + Propionate → Propinol adenylate + Diphosphate  (cytosol)
   Genes: B755_RS0103040

2. Propinol Adenylate:Coa Ligase (AMP-Forming) Ec:6.2.1.17 Ec:6.2.1.1
   Propinol adenylate + CoA ⇌ AMP + H+ + Propanoyl-CoA  (cytosol)
   Genes: B755_RS0103040

3. ATP:(R)-Glycerate 3-Phosphotransferase Ec:2.7.1.31
   ATP + D-glycerate → 3-Phospho-D-glycerate + ADP + H+  (cytosol)
   Genes: B755_RS0113395 or B755_RS0109750

4. Isocitrate:NADP+ Oxidoreductase (Decarboxylating) Ec:1.1.1.42
   Isocitrate + NADP+ ⇌ oxalatosuccinate(3-) + H+ + NADPH  (cytosol)
   Genes: B755_RS0116175 or B755_RS0116185

5. Oxalosuccinate:NADP+ Oxidoreductase (Decarboxylating) Ec:1.1.1.42
   oxalatosuccinate(3-) + H+ → 2-Oxoglutarate + CO2  (cytosol)
   Genes: B755_RS0116175 or B755_RS0116185

Subsystem: Unassigned